One subsystem of Gut microbiome atlas model msp_0946, a genome-scale metabolic model of Collinsella intestinalis (metagenomic species pangenome msp_0946): 17 reactions.
The model file names no subsystems; reactions are grouped by the subsystem or pathway that their identifiers have in BiGG, VMH, KEGG or MetaCyc, so a group may be only a fragment of its pathway.

reaction | equation | compartment | EC | gene rule | PMID
Hexosaminidase | H2O + Chitobiose → 2 N-Acetyl-D-glucosamine | cytosol | 3.2.1.52 | - | -
Protein-N(pai)-phosphohistidine:sugar N(pai)-phosphotransferase | H+ + N-Acetyl-D-glucosamine + Protein N-pros-phosphohistidine → N-Acetyl-D-glucosamine 6-phosphate + Protein histidine | cytosol | 2.7.1.69 | - | -
N-Acetyl-D-glucosamine-6-phosphate amidohydrolase | H2O + N-Acetyl-D-glucosamine 6-phosphate → Acetate + D-Glucosamine phosphate | cytosol | 3.5.1.25 | - | -
D-Glucosamine-6-phosphate ketol-isomerase(deaminating) | H2O + D-Glucosamine phosphate ⇌ NH3 + D-fructose-6-phosphate | cytosol | 3.5.99.6 | - | -
D-Glucosamine 1-phosphate 1,6-phosphomutase | D-Glucosamine1-phosphate ⇌ D-Glucosamine phosphate | cytosol | 5.4.2.10, 5.4.2.2 | - | -
N-Acetyl-D-glucosamine 6-phosphate 2-epimerase | N-Acetyl-D-glucosamine 6-phosphate ⇌ N-Acetylmannosamine 6-phosphate | cytosol | 5.1.3.9 | - | -
N-Acetylneuraminate 9-phosphate pyruvate-lyase | H2O + Phosphoenolpyruvate + N-Acetylmannosamine 6-phosphate → Phosphate + H+ + N-Acetylneuraminate 9-phosphate | cytosol | 2.5.1.56, 2.5.1.57 | - | -
Protein-N(pai)-phosphohistidine:sugar N(pai)-phosphotransferase | N-Acetylmuramate + Protein N-pros-phosphohistidine ⇌ Protein histidine + MurNAc 6-phosphate | cytosol | 2.7.1.69 | - | -
N-acetylmuramate 6-phosphate hydrolase | H2O + MurNAc 6-phosphate → D-Lactate + N-Acetyl-D-glucosamine 6-phosphate | cytosol | 4.2.1.126 | - | -
N-Acetylneuraminate pyruvate-lyase (pyruvate-phosphorylating) | H2O + Phosphoenolpyruvate + N-Acetyl-D-mannosamine → Phosphate + H+ + Neu5Ac | cytosol | 2.5.1.56, 4.1.3.19 | - | -
CDPglucose 4,6-hydro-lyase | CDP-glucose → H2O + CDP-4-dehydro-6-deoxy-D-glucose | cytosol | 4.2.1.45 | - | -
Acetyl-CoA:D-glucosamine-1-phosphate N-acetyltransferase | Acetyl-CoA + D-Glucosamine1-phosphate → CoA + H+ + N-Acetyl-D-glucosamine1-phosphate | cytosol | 2.3.1.157, 2.3.1.4 | - | -
UTP:N-acetyl-alpha-D-glucosamine-1-phosphate uridylyltransferase | UTP + N-Acetyl-D-glucosamine1-phosphate ⇌ PPi + UDP-N-acetylglucosamine | cytosol | 2.7.7.23 | - | -
UDP-N-acetyl-D-glucosamine 4-epimerase | UDP-N-acetylglucosamine ⇌ UDP-N-acetyl-D-galactosamine | cytosol | 5.1.3.7 | - | -
Phosphoenolpyruvate:UDP-N-acetyl-D-glucosamine | UDP-N-acetylglucosamine + Phosphoenolpyruvate ⇌ Phosphate + H+ + UDP-N-acetylglucosamine enolpyruvate | cytosol | 2.5.1.7 | - | -
UDP-N-acetylmuramate:NADP+ oxidoreductase | NADH + H+ + UDP-N-acetylglucosamine enolpyruvate → NAD + UDP-MurNAc | cytosol | 1.1.1.158 | - | -
UDP-N-acetylmuramate:NADP+ oxidoreductase | NADPH + H+ + UDP-N-acetylglucosamine enolpyruvate → NADP + UDP-MurNAc | cytosol | 1.1.1.158 | - | -

Subsystem: Amino sugar and nucleotide sugar metabolism